S82_minglc_871_04-11-2021 (andreas-wagner-uzh/community-assembly-2022): Fructose and mannose metabolism
Organism: an organism or community that the file does not name
11 reactions.
The model file names no subsystems; reactions are grouped by the subsystem or pathway that their identifiers have in BiGG, VMH, KEGG or MetaCyc, so a group may be only a fragment of its pathway.

- H2O + GDP-mannose -> GMP + man1p in the cytosol. GDPmannose sugarphosphohydrolase, no gene assigned.
- H2O + L-Rhamno-1,4-lactone <-> L-Rhamnonate in the cytosol. L-rhamno-1,4-lactone lactonohydrolase, no gene assigned.
- NAD + sbt6p <-> NADH + H+ + 6-O-phosphonato-beta-D-fructofuranose in the cytosol. D-sorbitol-6-phosphate:NAD 2-oxidoreductase, no gene assigned.
- PPi + 6-O-phosphonato-beta-D-fructofuranose <-> Phosphate + 1,6-di-O-phosphonato-beta-D-fructofuranose in the cytosol. 6-phosphofructokinase (pyrophosphate), no gene assigned.
- man6p <-> 6-O-phosphonato-beta-D-fructofuranose in the cytosol. D-mannose-6-phosphate aldose-ketose-isomerase, no gene assigned.
- H2O + mnl1p <-> Phosphate + mnl in the cytosol. D-Mannitol-1-phosphate phosphohydrolase, no gene assigned.
- NAD + mnl <-> NADH + H+ + fru in the cytosol. D-Mannitol:NAD+ 2-oxidoreductase, no gene assigned.
- NAD + sbt-D <-> NADH + H+ + fru in the cytosol. D-Glucitol:NAD+ 2-oxidoreductase, no gene assigned.
- man <-> fru in the cytosol. D-Mannose ketol-isomerase, no gene assigned.
- L-Sorbose + fadh2 -> FAD + sbt-D in the cytosol. D-Sorbitol:(acceptor) 1-oxidoreductase, no gene assigned.
- NADP + sbt-D <-> NADPH + H+ + ALPHA-D-GLUCOSE in the cytosol. alpha-D-Glucose:NADP+ 1-oxidoreductase, no gene assigned.